Fatty Acid Degradation in Bradyrhizobium diazoefficiens USDA 110
Subsystem of EMBL GEMs Bradyrhizobium diazoefficiens USDA 110, a genome-scale metabolic model of Bradyrhizobium diazoefficiens USDA 110. It holds 3 reactions and 7 genes.
The model file names no subsystems; reactions are grouped by the subsystem or pathway that their identifiers have in BiGG, VMH, KEGG or MetaCyc, so a group may be only a fragment of its pathway.

1. Acyl-CoA dehydrogenase (butanoyl-CoA) (ACOAD1), EC 1.3.99.2
   Crotonoyl-CoA + H+ + NADH → Butanoyl-CoA + NAD+  (cytosol)
   Genes: NP_769939.1 or NP_770595.1 or NP_773092.1

2. Acyl-CoA dehydrogenase (hexanoyl-CoA) (ACOAD2), EC 1.3.1.44
   H+ + Trans-Hex-2-enoyl-CoA + NADH → Hexanoyl-CoA (n-C6:0CoA) + NAD+  (cytosol)
   Genes: NP_769066.1 or NP_769939.1 or NP_770595.1 or NP_773092.1

3. Fatty acid  CoA ligase  tetradecanoate (FACOAL140)
   ATP + CoA + Tetradecanoate (n-C14:0) → AMP + Diphosphate + Tetradecanoyl-CoA (n-C14:0CoA)  (cytosol)
   Genes: NP_766771.1 or NP_774460.1 or NP_774504.1